Glyoxylate and dicarboxylate metabolism in Firmicutes bacterium CAG:94
Subsystem of 1262989.0 (lanl/friendlyNets), a genome-scale metabolic model of Firmicutes bacterium CAG:94. It holds 3 reactions and 5 genes.
The model file names no subsystems; reactions are grouped by the subsystem or pathway that their identifiers have in BiGG, VMH, KEGG or MetaCyc, so a group may be only a fragment of its pathway.

1. (R,R)-tartrate hydro-lyase (oxaloacetate-forming), EC 4.2.1.32
   Tartrate => H2O + Oxaloacetate  (cytosol)
   Genes: CDD27807.1 or CDD27010.1

2. 4-hydroxy-2-oxoglutarate glyoxylate-lyase (pyruvate-forming), EC 4.1.3.16, 4.1.3.42
   4-Hydroxy-2-oxoglutarate <=> Glyoxalate + Pyruvate  (cytosol)
   Genes: CDD27622.1 and CDD27622.1

3. 2-Phosphoglycolate phosphohydrolase, EC 3.1.3.18
   2-Phosphoglycolate + H2O => Glycolate + Phosphate  (cytosol)
   Genes: CDD28990.1 or CDD30989.1

Genes: CDD27807.1, CDD27010.1, CDD27622.1, CDD28990.1, CDD30989.1